One subsystem of SRR9205593.asm1 (Gibbons-Lab/2021_microbiome_course_data), a genome-scale metabolic model of an organism or community that the file does not name: 17 reactions and 27 genes.
The model file names no subsystems; reactions are grouped by the subsystem or pathway that their identifiers have in BiGG, VMH, KEGG or MetaCyc, so a group may be only a fragment of its pathway.

1. 3-sulfino-alanine transaminase (irreversible), EC 2.6.1.1
   3-Sulfino-L-alanine + 2-Oxoglutarate + H+ <=> 3-Sulfinopyruvate + L-Glutamate  (cytosol)
   Genes: k141_53_10 or k141_88_1
   MetaNetX MNXR94980

2. Alanyl aminopeptidase (cys-gly), EC 3.4.11.1, 3.4.11.2, 3.4.11.23, 3.4.13.-, 3.4.13.18
   Cys Gly + H2O => L-Cysteine + Glycine  (cytosol)
   Genes: k141_100_118 or k141_47_135 or k141_59_144 or (k141_11_37 and k141_92_22)
   Rhea 28783, 28784; KEGG R00899; MetaNetX MNXR95828

3. Cysteine Desulfhydrase, EC 4.4.1.1, 4.4.1.28, 4.4.1.8
   L-Cysteine + H2O => Hydrogen sulfide + Ammonium + Pyruvate  (cytosol)
   Genes: k141_100_4 or k141_31_198 or k141_59_58 or k141_72_72 or k141_76_14
   Rhea 24931, 24932; KEGG R00782; MetaNetX MNXR96994

4. Cysteine synthase, EC 2.5.1.47, 2.5.1.65
   O-Acetyl-L-serine + Hydrogen sulfide => Acetate + L-Cysteine + H+  (cytosol)
   Genes: k141_106_9 or k141_31_198 or k141_67_68
   Rhea 14829, 14830; KEGG R00897; MetaNetX MNXR97007

5. Cysteine desulfurase
   L-Cysteine <=> L-Alanine + Sulfur  (cytosol)
   Genes: k141_90_63
   MetaNetX MNXR138195

6. Cysteine transaminase, EC 2.6.1.1, 2.6.1.3
   2-Oxoglutarate + L-Cysteine => L-Glutamate + Mercaptopyruvate  (cytosol)
   Genes: k141_44_39 or k141_53_10 or k141_88_1
   Rhea 17441, 17442; KEGG R00895, R00896; MetaNetX MNXR96990

7. Cysteine synthase, EC 2.5.1.47, 2.5.1.65
   O-Acetyl-L-serine + Hydrogen sulfide => Acetate + L-Cysteine + H+  (cytosol)
   Genes: k141_67_68
   Rhea 14829, 14830; KEGG R00897; MetaNetX MNXR97007

8. ASPA2
   3-Sulfino-L-alanine + 2-Oxoglutarate + H+ => 3-Sulfinopyruvate + L-Glutamate  (cytosol)
   Genes: k141_88_1

9. Sulfate adenyltransferase, EC 2.7.7.4
   ATP + GTP + H2O + Sulfate => Adenosine 5'-phosphosulfate + GDP + Phosphate + Diphosphate  (cytosol)
   Genes: k141_56_79 and k141_56_80
   MetaNetX MNXR104241

10. Adenylyl-sulfate kinase, EC 2.7.1.25
   Adenosine 5'-phosphosulfate + ATP => ADP + H+ + 3'-Phosphoadenylyl sulfate  (cytosol)
   Genes: k141_56_78 or k141_56_80 or (k141_56_79 and k141_56_80)
   Rhea 24152, 24153; KEGG R00509; MetaNetX MNXR95159

11. Phosphoadenylyl-sulfate reductase (thioredoxin), EC 1.8.4.8
   3'-Phosphoadenylyl sulfate + Reduced thioredoxin => 2 H+ + Adenosine 3',5'-bisphosphate + Sulfite + Oxidized thioredoxin  (cytosol)
   Genes: k141_104_47 or k141_31_91 or k141_83_82
   KEGG R02021; MetaNetX MNXR102376

12. 3',5'-bisphosphate nucleotidase, EC 3.1.3.7, 3.1.3.97
   H2O + Adenosine 3',5'-bisphosphate => AMP + Phosphate  (cytosol)
   Genes: k141_56_76
   Rhea 10040, 10041; KEGG R00188; MetaNetX MNXR96321

13. Sulfite reductase (NADPH2), EC 1.8.1.2
   5 H+ + 3 NADPH + Sulfite => 3 H2O + Hydrogen sulfide + 3 NADP+  (cytosol)
   Genes: k141_33_59 or k141_47_82
   Rhea 13801, 13802; KEGG R00858; MetaNetX MNXR104650

14. Serine O-acetyltransferase, EC 2.3.1.30
   Acetyl-CoA + L-Serine <=> O-Acetyl-L-serine + CoA  (cytosol)
   Genes: k141_67_261
   Rhea 24560, 24561; KEGG R00586; MetaNetX MNXR104275

15. Cysteine synthase  Thiosulfate, EC 2.5.1.47, 2.5.1.49, 4.2.99.8
   O-Acetyl-L-serine + Reduced thioredoxin + Thiosulfate => Acetate + L-Cysteine + H+ + Sulfite + Oxidized thioredoxin  (cytosol)
   Genes: k141_31_198 or k141_67_68
   KEGG R04859; MetaNetX MNXR95636

16. O-acetyl-L-serine sulfhydrylase, EC 2.5.1.47
   O-Acetyl-L-serine + Thiosulfate => Acetate + S-Sulfo-L-cysteine  (cytosol)
   Genes: k141_106_9 or k141_67_68 or k141_68_88
   Rhea 30891, 30892; KEGG R03132; MetaNetX MNXR95415

17. S-sulfo-L-cysteine sulfite lyase
   2 Reduced glutathione + S-Sulfo-L-cysteine => L-Cysteine + Oxidized glutathione + H+ + Sulfite  (cytosol)
   MetaNetX MNXR104299

Genes: k141_53_10, k141_88_1, k141_56_78, k141_56_80, k141_56_79, k141_31_198, k141_67_68, k141_100_118, k141_47_135, k141_59_144, k141_11_37, k141_92_22, k141_56_76, k141_100_4, k141_59_58, k141_72_72, k141_76_14, k141_90_63, k141_106_9, k141_44_39, k141_104_47, k141_31_91, k141_83_82, k141_67_261, k141_68_88, k141_33_59, k141_47_82

Subsystem: Cysteine Metabolism